Path2Models BMID000000140392: Sulfur metabolism
Organism: Desulfomicrobium baculatum (strain DSM 4028 / VKM B-1378)
11 reactions and 14 genes.
The model assigns no subsystems; reactions are grouped by the KEGG pathway of their KEGG reaction, so a group may be only a fragment of its pathway. Arrows are two-way because the pipeline did not curate directions.

1. O3-acetyl-L-serine:hydrogen-sulfide 2-amino-2-carboxyethyltransferase, EC 2.5.1.47, 2.5.1.49, 2.5.1.65, 4.2.99.8
   acetate + L-cysteine zwitterion ⇌ O-acetyl-L-serine zwitterion + hydrogen sulfide  (intracellular)
   Genes: Dbac_1638 or MetaCyc_GI50_1067_MONOMER or MetaCyc_GI50_1680_MONOMER
   KEGG R00897

2. acetyl-CoA:L-serine O-acetyltransferase, EC 2.3.1.30
   CoA + O-acetyl-L-serine zwitterion ⇌ acetyl-CoA(4-) + L-serine  (intracellular)
   Genes: Dbac_1637 or MetaCyc_GI50_1679_MONOMER
   KEGG R00586

3. hydrogen-sulfide:NADP+ oxidoreductase, EC 1.8.1.2, 1.8.2.2
   3 H2O + 3 NADP(+) + hydrogen sulfide ⇌ 3 H(+) + 3 NADPH + HSO(3)(-)  (intracellular)
   KEGG R00858

4. adenosine 3',5'-bisphosphate,sulfite:oxidized-thioredoxin oxidoreductase (3'-phosphoadenosine-5'-phosphosulfate -forming), EC 1.8.4.8
   H(+) + thioredoxin disulfide + adenosine 3',5'-bisphosphate + HSO(3)(-) ⇌ thioredoxin + 3'-phosphoadenosine-5'-phosphosulfate  (intracellular)
   Genes: Dbac_0931 or MetaCyc_GI50_959_MONOMER
   KEGG R02021

5. ATP:adenylylsulfate 3'-phosphotransferase, EC 2.7.1.25
   H(+) + 3'-phosphoadenosine-5'-phosphosulfate + ADP ⇌ adenosine 5'-phosphosulfate + ATP  (intracellular)
   Genes: MetaCyc_GI50_3262_MONOMER
   KEGG R00509

6. ATP:sulfate adenylyltransferase, EC 2.7.7.4
   H(+) + ATP + sulfate ⇌ diphosphate(3-) + adenosine 5'-phosphosulfate  (intracellular)
   Genes: Dbac_3196 or MetaCyc_GI50_3262_MONOMER
   KEGG R00529

7. AMP,sulfite:acceptor oxidoreductase (adenosine-5'-phosphosulfate-forming), EC 1.8.99.2
   H(+) + AMP + HSO(3)(-) + FAD ⇌ adenosine 5'-phosphosulfate + FADH2  (intracellular)
   Genes: Dbac_3197 or Dbac_3198
   KEGG R08553

8. ADP:sulfate adenylyltransferase, EC 2.7.7.5
   H(+) + sulfate + ADP ⇌ adenosine 5'-phosphosulfate + phosphate  (intracellular)
   Genes: Dbac_3196
   KEGG R00530

9. Adenylylsulfate sulfohydrolase, EC 3.6.2.1
   H2O + adenosine 5'-phosphosulfate ⇌ 2 H(+) + AMP + sulfate  (intracellular)
   Genes: Dbac_3196
   KEGG R00531

10. Trithionate: (acceptor) oxidoreductase, EC 1.8.99.3
   (O(3)S.S.SO(3))(2-) + H2O + 2 H2O + an oxidized electron acceptor ⇌ AH2 + 3 HSO(3)(-)  (intracellular)
   Genes: MetaCyc_GI50_296_MONOMER or MetaCyc_GI50_294_MONOMER or MetaCyc_GI50_295_MONOMER
   KEGG R00295

11. hydrogen-sulfide:acceptor oxidoreductase, EC 1.8.99.1
   3 H2O + hydrogen sulfide + an oxidized electron acceptor ⇌ 6 H(+) + AH2 + HSO(3)(-)  (intracellular)
   Genes: MetaCyc_GI50_296_MONOMER
   KEGG R00861

Genes: Dbac_3196, MetaCyc_GI50_3262_MONOMER, Dbac_1638, MetaCyc_GI50_1067_MONOMER, MetaCyc_GI50_1680_MONOMER, Dbac_1637, MetaCyc_GI50_1679_MONOMER, Dbac_0931, MetaCyc_GI50_959_MONOMER, Dbac_3197, Dbac_3198, MetaCyc_GI50_296_MONOMER, MetaCyc_GI50_294_MONOMER, MetaCyc_GI50_295_MONOMER